One subsystem of Generated by homology with MetaCyc database (JunGeng/Microbiota-D3), a genome-scale metabolic model of Limosilactobacillus fermentum IFO 3956: 3 reactions and 3 genes.

- carbamoyl phosphate + L-ornithine ⇌ L-citrulline + H+ + phosphate in the system. L-ornithine carbamoyltransferase;ornithine carbamoyltransferase, catabolic (EC 2.1.3.3), encoded by argF.
- ATP + L-aspartate + L-citrulline → AMP + L-arginino-succinate + diphosphate + H+ in the system. arginosuccinate synthetase;argininosuccinate synthase (EC 6.3.4.5), encoded by WP_041807884.1.
- L-arginino-succinate ⇌ L-arginine + fumarate in the system. argininosuccinate lyase;argininosuccinase (EC 4.3.2.1), encoded by WP_012391669.1.

Genes: WP_041807884.1, WP_012391669.1, argF

Subsystem: urea cycle